Pathway: Naphthalene degradation - Acetivibrio thermocellus DSM 1313
KEGG pathway ctx00626
Organism: Acetivibrio thermocellus DSM 1313 (Prokaryotes > Bacteria > Clostridia > Acetivibrio)
The steps and any description are KEGG's general ones. This genome's genes are matched to them by orthology.
Class: Metabolism > Xenobiotics biodegradation and metabolism

Reactions:
  1-Hydroxymethylnaphthalene => 1-Naphthaldehyde. 1-Hydroxymethylnaphthalene + NAD+ <=> 1-Naphthaldehyde + NADH + H+ (R06917, EC 1.1.1.1). Catalysed by acetaldehyde dehydrogenase / alcohol dehydrogenase: Clo1313_1798.
  (2-Naphthyl)methanol => 2-Naphthaldehyde. (2-Naphthyl)methanol + NAD+ <=> 2-Naphthaldehyde + NADH + H+ (R06927, EC 1.1.1.1). Catalysed by acetaldehyde dehydrogenase / alcohol dehydrogenase: Clo1313_1798.
